# Nucleotide metabolism - Planococcus dechangensis
KEGG pathway pdec01232
Organism: Planococcus dechangensis (Prokaryotes > Bacteria > Bacilli > Planococcus)
Projected from a reference pathway through KEGG orthologs, so not all of it need apply to this organism.
Class: Pathway map

## Deoxyribonucleotide biosynthesis, ADP/GDP/CDP/UDP => dATP/dGTP/dCTP/dUTP (module M00053, complete in this genome)
Step 1: ADP => dADP. dADP + Thioredoxin disulfide + H2O <=> Thioredoxin + ADP (R02017, EC 1.17.4.1). Catalysed by ribonucleoside-diphosphate reductase alpha chain: H1Q58_07670, H1Q58_15695; ribonucleoside-diphosphate reductase beta chain: H1Q58_15690.
Step 2: dADP <=> dATP. ATP + dADP <=> ADP + dATP (R01137, EC 2.7.4.6). Catalysed by nucleoside-diphosphate kinase: ndk (H1Q58_09350).
Step 3: New starting compound: GDP => dGDP. dGDP + Thioredoxin disulfide + H2O <=> GDP + Thioredoxin (R02019, EC 1.17.4.1). Catalysed by ribonucleoside-diphosphate reductase alpha chain: H1Q58_07670, H1Q58_15695; ribonucleoside-diphosphate reductase beta chain: H1Q58_15690.
Step 4: dGDP <=> dGTP. ATP + dGDP <=> ADP + dGTP (R01857, EC 2.7.4.6). Catalysed by nucleoside-diphosphate kinase: ndk.
Step 5: New starting compound: CDP => dCDP. dCDP + Thioredoxin disulfide + H2O <=> Thioredoxin + CDP (R02024, EC 1.17.4.1). Catalysed by ribonucleoside-diphosphate reductase alpha chain: H1Q58_07670, H1Q58_15695; ribonucleoside-diphosphate reductase beta chain: H1Q58_15690.
Step 6: dCDP <=> dCTP. ATP + dCDP <=> ADP + dCTP (R02326, EC 2.7.4.6). Catalysed by nucleoside-diphosphate kinase: ndk.
Step 7: New starting compound: UDP <=> dUDP. dUDP + Thioredoxin disulfide + H2O <=> Thioredoxin + UDP (R02018, EC 1.17.4.1). Catalysed by ribonucleoside-diphosphate reductase alpha chain: H1Q58_07670, H1Q58_15695; ribonucleoside-diphosphate reductase beta chain: H1Q58_15690.
Step 8: dUDP <=> dUTP. ATP + dUDP <=> ADP + dUTP (R02331, EC 2.7.4.6). Catalysed by nucleoside-diphosphate kinase: ndk.

## Guanine ribonucleotide biosynthesis, IMP => GDP,GTP (module M00050, complete in this genome)
Step 1: IMP => Xanthosine 5'-phosphate. IMP + NAD+ + H2O <=> Xanthosine 5'-phosphate + NADH + H+ (R01130, EC 1.1.1.205). Catalysed by IMP dehydrogenase: guaB (H1Q58_00060).
Step 2: Xanthosine 5'-phosphate => GMP. ATP + Xanthosine 5'-phosphate + Ammonia <=> AMP + Diphosphate + GMP (R01230, EC 6.3.5.2). Catalysed by GMP synthase (glutamine-hydrolysing): guaA (H1Q58_04585). Alternatively: ATP + Xanthosine 5'-phosphate + L-Glutamine + H2O <=> AMP + Diphosphate + GMP + L-Glutamate (R01231, EC 6.3.5.2). Catalysed by GMP synthase (glutamine-hydrolysing): guaA.
Step 3: GMP <=> GDP. ATP + GMP <=> ADP + GDP (R00332, EC 2.7.4.8). Catalysed by guanylate kinase: gmk (H1Q58_10200).
Step 4: GDP <=> GTP. ATP + GDP <=> ADP + GTP (R00330, EC 2.7.4.6). Catalysed by nucleoside-diphosphate kinase: ndk.

## Pyrimidine ribonucleotide biosynthesis, UMP => UDP/UTP,CDP/CTP (module M00052, complete in this genome)
Step 1: UMP <=> UDP. ATP + UMP <=> ADP + UDP (R00158, EC 2.7.4.22). Catalysed by uridylate kinase: H1Q58_09960.
Step 2: UDP <=> UTP. ATP + UDP <=> ADP + UTP (R00156, EC 2.7.4.6). Catalysed by nucleoside-diphosphate kinase: ndk.
Step 3: UTP => CTP. ATP + UTP + Ammonia <=> ADP + Orthophosphate + CTP (R00571, EC 6.3.4.2). Catalysed by CTP synthase: H1Q58_13230. Alternatively: ATP + UTP + L-Glutamine + H2O <=> ADP + Orthophosphate + CTP + L-Glutamate (R00573, EC 6.3.4.2). Catalysed by CTP synthase: H1Q58_13230.
Step 4: CTP <=> CDP. ATP + CDP <=> ADP + CTP (R00570, EC 2.7.4.6). Catalysed by nucleoside-diphosphate kinase: ndk.

## Adenine ribonucleotide biosynthesis, IMP => ADP,ATP (module M00049, complete in this genome)
Step 1: IMP => N6-(1,2-Dicarboxyethyl)-AMP. GTP + IMP + L-Aspartate <=> GDP + Orthophosphate + N6-(1,2-Dicarboxyethyl)-AMP (R01135, EC 6.3.4.4). Catalysed by adenylosuccinate synthase: H1Q58_16160.
Step 2: N6-(1,2-Dicarboxyethyl)-AMP => AMP. N6-(1,2-Dicarboxyethyl)-AMP <=> Fumarate + AMP (R01083, EC 4.3.2.2). Catalysed by adenylosuccinate lyase: purB (H1Q58_04630).
Step 3: AMP <=> ADP. ATP + AMP <=> 2 ADP (R00127, EC 2.7.4.3). Catalysed by adenylate kinase: H1Q58_00775.
Step 4: ADP <=> ATP. ATP + NDP <=> ADP + Nucleoside triphosphate (R00331, EC 2.7.4.6). Catalysed by nucleoside-diphosphate kinase: ndk.

## Pyrimidine deoxyribonucleotide biosynthesis, UDP => dTTP (module M00938, partly present)
Step 1: UDP <=> dUDP. Reaction R02018 (H1Q58_07670, H1Q58_15695, H1Q58_15690), as in step 7 of module M00053.
Step 2: dUDP <=> dUTP. Reaction R02331 (ndk), as in step 8 of module M00053.
Step 3: dUTP => dUMP. Reaction R02100. No gene is listed for this step.
Step 4: dUMP => dTMP. dUMP + 5,10-Methylenetetrahydrofolate <=> Dihydrofolate + dTMP (R02101, EC 2.1.1.45). Catalysed by thymidylate synthase: H1Q58_08960.
Step 5: dTMP => dTDP. ATP + dTMP <=> ADP + dTDP (R02094, EC 2.7.4.9). Catalysed by dTMP kinase: H1Q58_00165.
Step 6: dTDP <=> dTTP. ATP + dTDP <=> ADP + dTTP (R02093, EC 2.7.4.6). Catalysed by nucleoside-diphosphate kinase: ndk.

## Further reactions
Adenosine => Inosine. Adenosine + H2O <=> Inosine + Ammonia (R01560, EC 3.5.4.4). Catalysed by purine-nucleoside/S-methyl-5'-thioadenosine phosphorylase / adenosine deaminase: H1Q58_15930.
Inosine <=> Hypoxanthine. Inosine + Orthophosphate <=> Hypoxanthine + alpha-D-Ribose 1-phosphate (R01863, EC 2.4.2.1). Catalysed by purine-nucleoside phosphorylase: deoD (H1Q58_08915); purine-nucleoside/S-methyl-5'-thioadenosine phosphorylase / adenosine deaminase: H1Q58_15930.
Guanosine <=> Guanine. Guanosine + Orthophosphate <=> Guanine + alpha-D-Ribose 1-phosphate (R02147, EC 2.4.2.1). Catalysed by purine-nucleoside phosphorylase: deoD; purine-nucleoside/S-methyl-5'-thioadenosine phosphorylase / adenosine deaminase: H1Q58_15930.
Adenine <=> AMP. AMP + Diphosphate <=> Adenine + 5-Phospho-alpha-D-ribose 1-diphosphate (R00190, EC 2.4.2.7). Catalysed by adenine phosphoribosyltransferase: H1Q58_07140.
Adenine => Hypoxanthine. Adenine + H2O <=> Hypoxanthine + Ammonia (R01244, EC 3.5.4.2). Catalysed by adenine deaminase: ade (H1Q58_03630), H1Q58_04685.
Hypoxanthine => IMP. IMP + Diphosphate <=> Hypoxanthine + 5-Phospho-alpha-D-ribose 1-diphosphate (R01132, EC 2.4.2.8). Catalysed by hypoxanthine phosphoribosyltransferase: hpt (H1Q58_00335).
GMP => IMP. IMP + Ammonia + NADP+ <=> GMP + NADPH + H+ (R01134, EC 1.7.1.7). Catalysed by GMP reductase: guaC (H1Q58_14915).
Deoxyguanosine => dGMP. ATP + Deoxyguanosine <=> ADP + dGMP (R01967, EC 2.7.1.113). Catalysed by deoxyguanosine kinase: H1Q58_00100.
Deoxyguanosine <=> Guanine. Deoxyguanosine + Orthophosphate <=> Guanine + 2-Deoxy-D-ribose 1-phosphate (R01969, EC 2.4.2.1). Catalysed by purine-nucleoside phosphorylase: deoD.
Guanine => GMP. GMP + Diphosphate <=> Guanine + 5-Phospho-alpha-D-ribose 1-diphosphate (R01229, EC 2.4.2.22, 2.4.2.8). Catalysed by hypoxanthine phosphoribosyltransferase: hpt; xanthine phosphoribosyltransferase: H1Q58_01660.
dGMP <=> dGDP. ATP + dGMP <=> ADP + dGDP (R02090, EC 2.7.4.8). Catalysed by guanylate kinase: gmk.
Uracil => UMP. UMP + Diphosphate <=> Uracil + 5-Phospho-alpha-D-ribose 1-diphosphate (R00966, EC 2.4.2.9). Catalysed by uracil phosphoribosyltransferase: upp (H1Q58_13145); pyrimidine operon attenuation protein / uracil phosphoribosyltransferase: pyrR (H1Q58_10280).
Uridine => UMP. ATP + Uridine <=> ADP + UMP (R00964, EC 2.7.1.48). Catalysed by uridine kinase: udk (H1Q58_07245).
Uridine => UMP. GTP + Uridine <=> GDP + UMP (R00968, EC 2.7.1.48). Catalysed by uridine kinase: udk.
Uridine <=> Uracil. Uridine + Orthophosphate <=> Uracil + alpha-D-Ribose 1-phosphate (R01876, EC 2.4.2.2). Catalysed by pyrimidine-nucleoside phosphorylase: H1Q58_09540.
Cytidine => CMP. ATP + Cytidine <=> ADP + CMP (R00513, EC 2.7.1.48). Catalysed by uridine kinase: udk.
CMP <=> CDP. ATP + CMP <=> ADP + CDP (R00512, EC 2.7.4.25). Catalysed by CMP/dCMP kinase: H1Q58_09420.
Cytidine => CMP. GTP + Cytidine <=> GDP + CMP (R00517, EC 2.7.1.48). Catalysed by uridine kinase: udk.
Cytidine => Uridine. Cytidine + H2O <=> Uridine + Ammonia (R01878, EC 3.5.4.5). Catalysed by cytidine deaminase: H1Q58_07430.
Cytidine <=> Cytosine. Cytidine + Orthophosphate <=> Cytosine + alpha-D-Ribose 1-phosphate (R02296, EC 2.4.2.2). Catalysed by pyrimidine-nucleoside phosphorylase: H1Q58_09540.
dCMP => dUMP. dCMP + H2O <=> dUMP + Ammonia (R01663, EC 3.5.4.12). Catalysed by dCMP deaminase: H1Q58_07320.
dUMP => dUDP. ATP + dUMP <=> ADP + dUDP (R02098, EC 2.7.4.9). Catalysed by dTMP kinase: H1Q58_00165.
Deoxyuridine => dUMP. ATP + Deoxyuridine <=> ADP + dUMP (R02099, EC 2.7.1.21). Catalysed by thymidine kinase: H1Q58_13190.
Deoxycytidine => dCMP. ATP + Deoxycytidine <=> ADP + dCMP (R01666, EC 2.7.1.74). Catalysed by deoxyadenosine/deoxycytidine kinase: H1Q58_00105.
dCMP <=> dCDP. ATP + dCMP <=> ADP + dCDP (R01665, EC 2.7.4.25). Catalysed by CMP/dCMP kinase: H1Q58_09420.
Deoxycytidine => Deoxyuridine. Deoxycytidine + H2O <=> Deoxyuridine + Ammonia (R02485, EC 3.5.4.5). Catalysed by cytidine deaminase: H1Q58_07430.
Thymidine => dTMP. ATP + Thymidine <=> ADP + dTMP (R01567, EC 2.7.1.21). Catalysed by thymidine kinase: H1Q58_13190.
Thymidine <=> Thymine. Thymidine + Orthophosphate <=> Thymine + 2-Deoxy-D-ribose 1-phosphate (R01570, EC 2.4.2.2). Catalysed by pyrimidine-nucleoside phosphorylase: H1Q58_09540.
dTTP => dTMP. dTTP + H2O <=> dTMP + Diphosphate (R11323, EC 3.6.1.-). Catalysed by nucleoside triphosphate pyrophosphatase: maf (H1Q58_07020).
Adenosine <=> Adenine. Adenosine + Orthophosphate <=> Adenine + alpha-D-Ribose 1-phosphate (R01561, EC 2.4.2.1). Catalysed by purine-nucleoside phosphorylase: deoD; purine-nucleoside/S-methyl-5'-thioadenosine phosphorylase / adenosine deaminase: H1Q58_15930.
Xanthine => Xanthosine 5'-phosphate. Xanthosine 5'-phosphate + Diphosphate <=> Xanthine + 5-Phospho-alpha-D-ribose 1-diphosphate (R02142, EC 2.4.2.22, 2.4.2.8). Catalysed by hypoxanthine phosphoribosyltransferase: hpt; xanthine phosphoribosyltransferase: H1Q58_01660.
Xanthosine <=> Xanthine. Xanthosine + Orthophosphate <=> Xanthine + alpha-D-Ribose 1-phosphate (R02297, EC 2.4.2.1). Catalysed by purine-nucleoside phosphorylase: deoD.
UTP => UMP. UTP + H2O <=> UMP + Diphosphate (R00662, EC 3.6.1.-). Catalysed by nucleoside triphosphate pyrophosphatase: maf.
CTP => CMP. CTP + H2O <=> CMP + Diphosphate (R00515, EC 3.6.1.-). Catalysed by nucleoside triphosphate pyrophosphatase: maf.
XTP => Xanthosine 5'-phosphate. XTP + H2O <=> Xanthosine 5'-phosphate + Diphosphate (R02720, EC 3.6.1.66). Catalysed by XTP/dITP diphosphohydrolase: H1Q58_06850.
dIDP <=> dITP. ATP + dIDP <=> ADP + dITP (R03530, EC 2.7.4.6). Catalysed by nucleoside-diphosphate kinase: ndk.
dITP => 2'-Deoxyinosine 5'-phosphate. dITP + H2O <=> 2'-Deoxyinosine 5'-phosphate + Diphosphate (R03531, EC 3.6.1.66). Catalysed by XTP/dITP diphosphohydrolase: H1Q58_06850.
Deoxyinosine <=> Hypoxanthine. Deoxyinosine + Orthophosphate <=> Hypoxanthine + 2-Deoxy-D-ribose 1-phosphate (R02748, EC 2.4.2.1). Catalysed by purine-nucleoside phosphorylase: deoD.
XTP => XDP. XTP + H2O <=> XDP + Orthophosphate (R12589, EC 3.6.1.73). Catalysed by inosine/xanthosine triphosphatase: H1Q58_06325.
ITP => IDP. ITP + H2O <=> IDP + Orthophosphate (R00719, EC 3.6.1.73). Catalysed by inosine/xanthosine triphosphatase: H1Q58_06325.
IDP <=> ITP. ATP + IDP <=> ADP + ITP (R00722, EC 2.7.4.6). Catalysed by nucleoside-diphosphate kinase: ndk.
dAMP <=> dADP. ATP + dAMP <=> ADP + dADP (R01547, EC 2.7.4.3). Catalysed by adenylate kinase: H1Q58_00775.
Deoxyadenosine => dAMP. ATP + Deoxyadenosine <=> ADP + dAMP (R02089, EC 2.7.1.76). Catalysed by deoxyadenosine/deoxycytidine kinase: H1Q58_00105.
Deoxyadenosine <=> Adenine. Deoxyadenosine + Orthophosphate <=> Adenine + 2-Deoxy-D-ribose 1-phosphate (R02557, EC 2.4.2.1). Catalysed by purine-nucleoside phosphorylase: deoD.

## Modules complete in this genome
Adenine ribonucleotide biosynthesis, IMP => ADP,ATP (M00049)
Guanine ribonucleotide biosynthesis, IMP => GDP,GTP (M00050)
Pyrimidine ribonucleotide biosynthesis, UMP => UDP/UTP,CDP/CTP (M00052)
Deoxyribonucleotide biosynthesis, ADP/GDP/CDP/UDP => dATP/dGTP/dCTP/dUTP (M00053)
